One subsystem of 1261065.4 (emmamglass/bacterialvaginosis_interactions), a genome-scale metabolic model of Gardnerella vaginalis JCP8070: 9 reactions and 13 genes.
The model file names no subsystems; reactions are grouped by the subsystem or pathway that their identifiers have in BiGG, VMH, KEGG or MetaCyc, so a group may be only a fragment of its pathway.
The model names genes by KEGG entries, such as gvg:HMPREF0421_20588. These are probably homologs, not this organism's own genes.

1. ARGSS, EC 6.3.4.5
   Citrulline + ATP + L-Aspartate => L-Argininosuccinate + PPi + AMP + 2 H+  (cytosol)
   Genes: gvg:HMPREF0421_20588

2. 2-(Nomega-L-arginino)succinate arginine-lyase (fumarate-forming), EC 4.3.2.1
   L-Argininosuccinate <=> L-Arginine + Fumarate  (cytosol)
   Genes: gvg:HMPREF0421_20589

3. ALT, EC 2.6.1.2
   2-Oxoglutarate + L-Alanine <=> Pyruvate + L-Glutamate  (cytosol)
   Genes: gvg:HMPREF0421_20798 or gvh:HMPREF9231_0108

4. GOGAT, EC 1.4.1.13
   NADP + 2 L-Glutamate <=> NADPH + 2-Oxoglutarate + L-Glutamine + H+  (cytosol)
   Genes: tna:CTN_0818 or dps:DP0632

5. Glutamate Dehydrogenase 2, EC 1.4.1.3, 1.4.1.4
   H2O + NADP + L-Glutamate <=> NADPH + NH3 + 2-Oxoglutarate + H+  (cytosol)
   Genes: tna:CTN_0818 or dps:DP0632

6. 2-oxoglutarate-glutamate aminotransferase, EC 2.6.1.1
   2-Oxoglutarate + L-Aspartate <=> L-Glutamate + Oxaloacetate  (cytosol)
   Genes: gvg:HMPREF0421_20325

7. Glucosamine--Fructose-6-Phosphate Aminotransferase (Isomerizing), EC 2.6.1.16
   L-Glutamine + D-fructose-6-phosphate <=> L-Glutamate + D-Glucosamine phosphate  (cytosol)
   Genes: gvh:HMPREF9231_0647

8. Glutamate-Ammonia Ligase, EC 6.3.1.2
   ATP + NH3 + L-Glutamate => ADP + Phosphate + L-Glutamine + H+  (cytosol)
   Genes: gva:HMPREF0424_1112 or gvg:HMPREF0421_20432

9. GLUN, EC 3.5.1.2, 3.5.1.38, 6.3.5.4
   H2O + L-Glutamine => NH3 + L-Glutamate  (cytosol)
   Genes: gvg:HMPREF0421_20757 or gvg:HMPREF0421_20758 or haxi:HAALTHF_04080n

Subsystem: Alanine, aspartate and glutamate metabolism